One subsystem of model_aferrooxidans_v4_clone (jcapels/boimmg), a genome-scale metabolic model of an organism or community that the file does not name: 8 reactions and 10 genes.

1. L-Aspartate => beta-Alanine + CO2, EC 4.1.1.15, 4.1.1.11
   L-Aspartate => beta-Alanine + CO2  (inside)
   Genes: AFER_RS08500

2. ATP + Pantetheine 4'-phosphate <=> Diphosphate + Dephospho-CoA, EC 2.7.7.3
   Pantetheine 4\'-phosphate + ATP <=> Diphosphate + Dephospho-CoA  (inside)
   Genes: coaD

3. ATP + Dephospho-CoA => ADP + CoA, EC 2.7.1.24
   ATP + Dephospho-CoA => ADP + CoA  (inside)
   Genes: coaE

4. (R)-2,3-Dihydroxy-3-methylbutanoate <=> 3-Methyl-2-oxobutanoic acid + H2O, EC 4.2.1.9
   (R)-2,3-Dihydroxy-3-methylbutanoate <=> H2O + 3-Methyl-2-oxobutanoic acid  (inside)
   Genes: ilvD

5. 5,10-Methylenetetrahydrofolate + 3-Methyl-2-oxobutanoic acid + H2O <=> Tetrahydrofolate + 2-Dehydropantoate, EC 2.1.2.11
   H2O + 3-Methyl-2-oxobutanoic acid + 5,10-Methylenetetrahydrofolate <=> 2-Dehydropantoate + Tetrahydrofolate  (inside)
   Genes: AFER_RS00205

6. L-Valine + 2-Oxoglutarate <=> 3-Methyl-2-oxobutanoic acid + L-Glutamate, EC 2.6.1.42, 2.6.1.6
   2-Oxoglutarate + L-Valine <=> L-Glutamate + 3-Methyl-2-oxobutanoic acid  (inside)
   Genes: ilvE

7. (R)-2,3-Dihydroxy-3-methylbutanoate + NADP+ <=> (S)-2-Acetolactate + NADPH + H+, EC 1.1.1.86, 1.1.1.383
   NADP+ + (R)-2,3-Dihydroxy-3-methylbutanoate <=> H+ + NADPH + (S)-2-Acetolactate  (inside)
   Genes: ilvC

8. (S)-2-Acetolactate + CO2 <=> 2 Pyruvate, EC 2.2.1.6
   CO2 + (S)-2-Acetolactate <=> 2 Pyruvate  (inside)
   Genes: AFER_RS08015 or AFER_RS08300 or AFER_RS08020

Genes: AFER_RS08500, AFER_RS00205, coaD, ilvD, ilvC, ilvE, AFER_RS08015, AFER_RS08300, AFER_RS08020, coaE

Subsystem: Pantothenate and CoA biosynthesis